# Cardiolipin Biosynthesis CL(13:0/13:0/16:0/19:0) (SMP0665616)

Organism: Rattus norvegicus
Category: Metabolite Pathway / Metabolic
Propagated by homology from SMP0225105

## Summary
Cardiolipin (CL) is an important component of the inner mitochondrial membrane where it constitutes about 20% of the total lipid composition. It is essential for the optimal function of numerous enzymes that are involved in mitochondrial energy metabolism (Wikipedia). Cardiolipin biosynthesis occurs mainly in the mitochondria, but there also exists an alternative synthesis route for CDP-diacylglycerol that takes place in the endoplasmic reticulum. This second route may supplement this pathway. All membrane-localized enzymes are coloured dark green in the image. First, dihydroxyacetone phosphate (or glycerone phosphate) from glycolysis is used by the cytosolic enzyme glycerol-3-phosphate dehydrogenase [NAD(+)] to synthesize sn-glycerol 3-phosphate. Second, the mitochondrial outer membrane enzyme glycerol-3-phosphate acyltransferase esterifies an acyl-group to the sn-1 position of sn-glycerol 3-phosphate to form 1-acyl-sn-glycerol 3-phosphate (lysophosphatidic acid or LPA). Third, the enzyme 1-acyl-sn-glycerol-3-phosphate acyltransferase converts LPA into phosphatidic acid (PA or 1,2-diacyl-sn-glycerol 3-phosphate) by esterifying an acyl-group to the sn-2 position of the glycerol backbone. PA is then transferred to the inner mitochondrial membrane to continue cardiolipin synthesis. Fourth, magnesium-dependent phosphatidate cytidylyltransferase catalyzes the conversion of PA into CDP-diacylglycerol. Fifth, CDP-diacylglycerol--glycerol-3-phosphate 3-phosphatidyltransferase synthesizes phosphatidylglycerophosphate (PGP). Sixth, phosphatidylglycerophosphatase and protein-tyrosine phosphatase dephosphorylates PGP to form phosphatidylglycerol (PG). Last, cardiolipin synthase catalyzes the synthesis of cardiolipin by transferring a phosphatidyl group from a second CDP-diacylglycerol to PG. It requires a divalent metal cation cofactor.

## References
PMID 15057822, PMID 22673903, PMID 15489334, PMID 15632090